UDP-N-acetylmuramoyl-pentapeptide biosynthesis II (lysine-containing) in an organism or community that the file does not name
Subsystem of GCA_000297775.1 (dienerlab/2026_strain_course), a genome-scale metabolic model of an organism or community that the file does not name. It holds 12 reactions and 9 genes.

1. glutamate racemase, EC 5.1.1.3
   L-Glutamate <-> D-Glutamate  (cytosol)
   Genes: JH815516_1_93 or JH815522_1_17

2. UDP-N-acetylmuramoyl-L-alanine:D-glutamate ligase(ADP-forming), EC 6.3.2.9
   ATP + D-Glutamate + UDP-N-acetylmuramoyl-L-alanine -> Phosphate + H+ + ADP + UDP-N-acetylmuramoyl-L-alanyl-D-glutamate  (cytosol)
   Genes: JH815518_1_46

3. UDP-N-acetylmuramoyl-L-alanyl-D-glutamate:L-lysine gamma-ligase (ADP-forming), EC 6.3.2.7
   ATP + L-Lysine + UDP-N-acetylmuramoyl-L-alanyl-D-glutamate -> Phosphate + H+ + ADP + UDP-N-acetylmuramoyl-L-alanyl-D-glutamyl-L-lysine  (cytosol)
   Genes: JH815518_1_43

4. UDP-N-acetylmuramoyl-L-alanyl-D-glutamyl-L-lysine:alanyl-D-alanine ligase (ADP-forming), EC 6.3.2.10
   ATP + Ala-Ala + UDP-N-acetylmuramoyl-L-alanyl-D-glutamyl-L-lysine -> Phosphate + H+ + ADP + UDP-N-acetylmuramoyl-L-alanyl-D-glutamyl-L-lysyl-D-alanyl-D-alanine  (cytosol)
   Genes: JH815518_1_44

5. UDP-N-acetylmuramoyl-L-alanyl-D-glutamate:L-lysine ligase, EC 6.3.2.7
   ATP + L-Lysine + UDP-N-acetylmuramoyl-L-alanyl-D-glutamate -> Phosphate + H+ + ADP + UDP-N-acetylmuramoyl-L-alanyl-gamma-D-glutamyl-L-lysine  (cytosol)
   Genes: JH815518_1_43

6. UDP-N-acetylmuramoyl-L-alanyl-D-glutamyl-L-lysine:alanyl-D-alanine, EC 6.3.2.10
   ATP + Ala-Ala + UDP-N-acetylmuramoyl-L-alanyl-gamma-D-glutamyl-L-lysine -> Phosphate + H+ + ADP + UDPMurAc(oyl-L-Ala-D-gamma-Glu-L-Lys-D-Ala-D-Ala)  (cytosol)
   Genes: JH815518_1_44

7. Phosphoenolpyruvate:UDP-N-acetyl-D-glucosamine 1-carboxyvinyl-transferase, EC 2.5.1.7
   Phosphoenolpyruvate + UDP-N-acetylglucosamine -> Phosphate + UDP-N-acetylglucosamine enolpyruvate  (cytosol)
   Genes: JH815514_1_377

8. UDP-N-acetylmuramate:NADP+ oxidoreductase, EC 1.3.1.98
   H+ + NADH + UDP-N-acetylglucosamine enolpyruvate -> NAD + UDP-MurNAc  (cytosol)
   Genes: JH815517_1_153

9. UDP-N-acetylmuramate:L-alanine ligase (ADP-forming), EC 6.3.2.8
   ATP + L-Alanine + UDP-MurNAc -> Phosphate + H+ + ADP + UDP-N-acetylmuramoyl-L-alanine  (cytosol)
   Genes: JH815518_1_49

10. UDP-N-acetylmuramate:NADP+ oxidoreductase, EC 1.3.1.98
   H+ + NADPH + UDP-N-acetylglucosamine enolpyruvate -> NADP + UDP-MurNAc  (cytosol)
   Genes: JH815517_1_153

11. D-AlanineD-Alanine ligase (ADP-forming), EC 6.3.2.4
   ATP + 2 D-Alanine -> Phosphate + H+ + ADP + Ala-Ala  (cytosol)
   Genes: JH815518_1_50

12. UDP-N-acetylmuramoyl-L-alanyl-D-glutamyl-meso-2,6-diaminoheptanedioate:D-alanyl-D-alanine ligase(ADP-forming), EC 6.3.2.10
   ATP + Ala-Ala + UDP-N-acetylmuramoyl-L-alanyl-D-gamma-glutamyl-meso-2-6-diaminopimelate -> Phosphate + H+ + ADP + UDP-N-acetylmuramoyl-L-alanyl-D-glutamyl-6-carboxy-L-lysyl-D-alanyl- D-alanine  (cytosol)
   Genes: JH815518_1_44

Genes: JH815516_1_93, JH815522_1_17, JH815514_1_377, JH815518_1_50, JH815518_1_46, JH815518_1_43, JH815517_1_153, JH815518_1_49, JH815518_1_44